Threonine and Lysine Metabolism in an organism or community that the file does not name
Subsystem of SRR9206042.asm1 (Gibbons-Lab/2021_microbiome_course_data), a genome-scale metabolic model of an organism or community that the file does not name. It holds 16 reactions and 21 genes.
The model file names no subsystems; reactions are grouped by the subsystem or pathway that their identifiers have in BiGG, VMH, KEGG or MetaCyc, so a group may be only a fragment of its pathway.

1. Aspartate kinase (ASPK), EC 2.7.2.4
   L-Aspartate + ATP <=> 4-Phospho-L-aspartate + ADP  (cytosol)
   Genes: k141_44_410 or k141_57_127

2. Aspartate-semialdehyde dehydrogenase (ASAD), EC 1.2.1.11
   L-Aspartate 4-semialdehyde + NADP+ + Phosphate <=> 4-Phospho-L-aspartate + H+ + NADPH  (cytosol)
   Genes: k141_44_421

3. L-allo-threonine dehydrogenase (ATHRDHr), EC 1.1.1.381
   L-Allo-threonine + NADP+ <=> L-2-Amino-3-oxobutanoate + H+ + NADPH  (cytosol)
   Genes: k141_64_264

4. Homoserine dehydrogenase (NADPH) (HSDy), EC 1.1.1.3
   L-Homoserine + NADP+ <=> L-Aspartate 4-semialdehyde + H+ + NADPH  (cytosol)
   Genes: k141_44_410 or k141_57_127

5. Dihydrodipicolinate synthase (DHDPS)
   L-Aspartate 4-semialdehyde + Pyruvate => 2,3-Dihydrodipicolinate + 2 H2O + H+  (cytosol)
   Genes: k141_42_161

6. Dihydrodipicolinate reductase (NADPH) (DHDPRy), EC 1.3.1.26
   2,3-Dihydrodipicolinate + H+ + NADPH => NADP+ + 2,3,4,5-Tetrahydrodipicolinate  (cytosol)
   Genes: k141_57_176

7. Tetrahydrodipicolinate succinylase (THDPS), EC 2.3.1.117
   H2O + Succinyl-CoA + 2,3,4,5-Tetrahydrodipicolinate => CoA + N-Succinyl-2-L-amino-6-oxoheptanedioate  (cytosol)
   Genes: k141_37_18 or k141_44_408

8. Succinyldiaminopimelate transaminase (SDPTA), EC 2.6.1.17
   2-Oxoglutarate + N-Succinyl-LL-2,6-diaminoheptanedioate <=> L-Glutamate + N-Succinyl-2-L-amino-6-oxoheptanedioate  (cytosol)
   Genes: k141_37_40 or k141_42_30 or k141_44_142 or k141_57_159 or k141_64_182

9. Homoserine kinase (HSK), EC 2.7.1.39
   ATP + L-Homoserine => ADP + H+ + O-Phospho-L-homoserine  (cytosol)
   Genes: k141_0_31

10. Threonine synthase (THRS), EC 4.2.3.1
   H2O + O-Phospho-L-homoserine => Phosphate + L-Threonine  (cytosol)
   Genes: k141_0_30 or k141_37_11

11. Threonine aldolase (THRA), EC 4.1.2.48, 4.1.2.5
   L-Threonine => Acetaldehyde + Glycine  (cytosol)
   Genes: k141_37_58

12. Phospho-L-threonine phosphatase (periplasmic) (PTHRpp), EC 3.1.3
   H2O + L-Threonine O-3-phosphate => Phosphate + L-Threonine  (periplasm)
   Genes: k141_39_29

13. Succinyl-diaminopimelate desuccinylase (SDPDS), EC 3.5.1.18
   H2O + N-Succinyl-LL-2,6-diaminoheptanedioate => LL-2,6-Diaminoheptanedioate + Succinate  (cytosol)
   Genes: k141_57_20

14. Diaminopimelate epimerase (DAPE), EC 5.1.1.7
   LL-2,6-Diaminoheptanedioate <=> Meso-2,6-Diaminoheptanedioate  (cytosol)
   Genes: k141_55_53

15. Diaminopimelate decarboxylase (DAPDC), EC 4.1.1.20
   Meso-2,6-Diaminoheptanedioate + H+ => CO2 + L-Lysine  (cytosol)
   Genes: k141_57_70

16. L-allo-Threonine Aldolase (THRA2)
   L-Allo-threonine => Acetaldehyde + Glycine  (cytosol)
   Genes: k141_37_58

Genes: k141_44_421, k141_44_410, k141_57_127, k141_64_264, k141_57_70, k141_55_53, k141_57_176, k141_42_161, k141_0_31, k141_39_29, k141_57_20, k141_37_40, k141_42_30, k141_44_142, k141_57_159, k141_64_182, k141_37_18, k141_44_408, k141_37_58, k141_0_30, k141_37_11